Other types of O-glycan biosynthesis - Sphingomonas sp. NIC1
KEGG pathway snj00514
Organism: Sphingomonas sp. NIC1 (Prokaryotes > Bacteria > Alphaproteobacteria > Sphingomonas)
Derived from the reference map by orthology, which does not show that the pathway is active here.
Class: Metabolism > Glycan biosynthesis and metabolism

[Reactions]
* Dolichyl phosphate D-mannose + [Protein]-L-serine <=> Dolichyl phosphate + G13027 (R07620, EC 2.4.1.109). Catalysed by dolichyl-phosphate-mannose-protein mannosyltransferase: A7E77_09880.
